AGORA 1.03 Bifidobacterium longum longum JDM301: Tyrosine metabolism
Organism: Bifidobacterium longum longum JDM301
3 reactions and 2 genes.

- L-Arogenate + NAD+ ⇌ CO2 + NADH + L-tyrosine in the cytosol. Arogenate dehydrogenase (NAD+), encoded by 759350.9.peg.1253.
- L-Arogenate + NADP+ ⇌ CO2 + NADPH + L-tyrosine in the cytosol. Arogenate dehydrogenase (NADP+), encoded by 759350.9.peg.1253.
- 2-Oxoglutarate + L-tyrosine ⇌ 3-(4-hydroxyphenyl)pyruvate + L-glutamate(1-) in the cytosol. Tyrosine Transaminase (EC 2.6.1.1, 2.6.1.5, 2.6.1.57), encoded by 759350.3.peg.1312.